Glycolysis/gluconeogenesis in Enterobacter hormaechei FDAARGOS 68
Subsystem of AGORA2 Enterobacter hormaechei FDAARGOS 68, a genome-scale metabolic model of Enterobacter hormaechei FDAARGOS 68, version 2.01. It holds 36 reactions and 43 genes.

- H2O + Salicin 6-phosphate → 2-(Hydroxymethyl)phenol + D-Glucose 6-phosphate in the cytosol. 6-phospho-beta-glucosidase (EC 3.2.1.86), encoded by Enterobacter_hormaechei_FDAARGOS_68__.RAST.CDS.2710 or Enterobacter_hormaechei_FDAARGOS_68__.RAST.CDS.1067 or Enterobacter_hormaechei_FDAARGOS_68__.RAST.CDS.4207 or Enterobacter_hormaechei_FDAARGOS_68__.RAST.CDS.614.
- D-Glucose 6-phosphate ⇌ beta-D-glucose 6-phosphate in the cytosol. alpha-D-Glucose 6-phosphate ketol-isomerase (EC 5.3.1.9), encoded by Enterobacter_hormaechei_FDAARGOS_68__.RAST.CDS.3831 or Enterobacter_hormaechei_FDAARGOS_68__.RAST.CDS.3445.
- beta-D-glucose 6-phosphate ⇌ D-Fructose 6-phosphate in the cytosol. beta-D-Glucose 6-phosphate ketol-isomerase (EC 5.3.1.9), encoded by Enterobacter_hormaechei_FDAARGOS_68__.RAST.CDS.3445 or Enterobacter_hormaechei_FDAARGOS_68__.RAST.CDS.3831.
- ATP + D-Fructose 6-phosphate → ADP + D-Fructose 1,6-bisphosphate + H+ in the cytosol. Phosphofructokinase (EC 2.7.1.11), encoded by Enterobacter_hormaechei_FDAARGOS_68__.RAST.CDS.2311 or Enterobacter_hormaechei_FDAARGOS_68__.RAST.CDS.4226.
- D-Fructose 1,6-bisphosphate ⇌ Dihydroxyacetone phosphate + Glyceraldehyde 3-phosphate in the cytosol. Fructose-Bisphosphate Aldolase (EC 4.1.2.13), encoded by Enterobacter_hormaechei_FDAARGOS_68__.RAST.CDS.593 or Enterobacter_hormaechei_FDAARGOS_68__.RAST.CDS.1332.
- Dihydroxyacetone phosphate ⇌ Glyceraldehyde 3-phosphate in the cytosol. Triose-Phosphate Isomerase (EC 5.3.1.1), encoded by Enterobacter_hormaechei_FDAARGOS_68__.RAST.CDS.4230.
- Glyceraldehyde 3-phosphate + NAD+ + phosphate ⇌ 3-Phospho-D-glyceroyl phosphate + H+ + NADH in the cytosol. Glyceraldehyde-3-Phosphate Dehydrogenase (EC 1.2.1.12, 1.2.1.59), encoded by Enterobacter_hormaechei_FDAARGOS_68__.RAST.CDS.2358 or Enterobacter_hormaechei_FDAARGOS_68__.RAST.CDS.1633.
- 3-Phospho-D-glyceroyl phosphate + H2O → 3-Phospho-D-glycerate + H+ + phosphate in the cytosol. Acylphosphatase (EC 3.6.1.7), encoded by Enterobacter_hormaechei_FDAARGOS_68__.RAST.CDS.2529.
- 3-Phospho-D-glycerate + ATP ⇌ 3-Phospho-D-glyceroyl phosphate + ADP in the cytosol. Phosphoglycerate Kinase (EC 2.7.2.3), encoded by Enterobacter_hormaechei_FDAARGOS_68__.RAST.CDS.592.
- D-Glycerate 2-phosphate ⇌ 3-Phospho-D-glycerate in the cytosol. Phosphoglycerate Mutase (EC 5.4.2.1, 5.4.2.11, 5.4.2.12), encoded by (Enterobacter_hormaechei_FDAARGOS_68__.RAST.CDS.3474 or Enterobacter_hormaechei_FDAARGOS_68__.RAST.CDS.2789) or Enterobacter_hormaechei_FDAARGOS_68__.RAST.CDS.3958.
- D-Fructose 1,6-bisphosphate + H2O → D-Fructose 6-phosphate + phosphate in the cytosol. Fructose-Bisphosphatase (EC 3.1.3.11), encoded by Enterobacter_hormaechei_FDAARGOS_68__.RAST.CDS.4234 or Enterobacter_hormaechei_FDAARGOS_68__.RAST.CDS.3637.
- D-Glucose 6-phosphate ⇌ D-Fructose 6-phosphate in the cytosol. Glucose-6-Phosphate Isomerase (EC 5.3.1.9), encoded by Enterobacter_hormaechei_FDAARGOS_68__.RAST.CDS.3445 or Enterobacter_hormaechei_FDAARGOS_68__.RAST.CDS.3831.
- beta D-Glucose 1-phosphate ⇌ beta-D-glucose 6-phosphate in the cytosol. phosphoglucomutase (EC 5.4.2.2), encoded by Enterobacter_hormaechei_FDAARGOS_68__.RAST.CDS.1790.
- D-Glucose 1-phosphate ⇌ D-Glucose 6-phosphate in the cytosol. Phosphoglucomutase (EC 5.4.2.2, 5.4.2.5, 5.4.2.8), encoded by Enterobacter_hormaechei_FDAARGOS_68__.RAST.CDS.2840.
- H2O + Salicin 6-phosphate → 2-(Hydroxymethyl)phenol + beta-D-glucose 6-phosphate in the cytosol. Salicin 6 phosphate glucohydrolase (EC 3.2.1.86), encoded by Enterobacter_hormaechei_FDAARGOS_68__.RAST.CDS.777 or (Enterobacter_hormaechei_FDAARGOS_68__.RAST.CDS.2710 or Enterobacter_hormaechei_FDAARGOS_68__.RAST.CDS.614 or Enterobacter_hormaechei_FDAARGOS_68__.RAST.CDS.4207 or Enterobacter_hormaechei_FDAARGOS_68__.RAST.CDS.1067).
- Arbutin 6-phosphate + H2O → D-Glucose 6-phosphate + Hydroquinone in the cytosol. Arbutin 6-phosphate glucohydrolase (EC 3.2.1.86), encoded by Enterobacter_hormaechei_FDAARGOS_68__.RAST.CDS.2710 or Enterobacter_hormaechei_FDAARGOS_68__.RAST.CDS.1067 or Enterobacter_hormaechei_FDAARGOS_68__.RAST.CDS.614 or Enterobacter_hormaechei_FDAARGOS_68__.RAST.CDS.4207.
- Arbutin 6-phosphate + H2O → beta-D-glucose 6-phosphate + Hydroquinone in the cytosol. Arbutin 6-phosphate glucohydrolase (EC 3.2.1.86), encoded by Enterobacter_hormaechei_FDAARGOS_68__.RAST.CDS.777 or (Enterobacter_hormaechei_FDAARGOS_68__.RAST.CDS.4207 or Enterobacter_hormaechei_FDAARGOS_68__.RAST.CDS.614 or Enterobacter_hormaechei_FDAARGOS_68__.RAST.CDS.1067 or Enterobacter_hormaechei_FDAARGOS_68__.RAST.CDS.2710).
- Ethanol + NAD+ ⇌ Acetaldehyde + H+ + NADH in the cytosol. alcohol dehydrogenase (ethanol) (EC 1.1.1.1, 1.1.1.71), encoded by Enterobacter_hormaechei_FDAARGOS_68__.RAST.CDS.1713 or Enterobacter_hormaechei_FDAARGOS_68__.RAST.CDS.4104 or Enterobacter_hormaechei_FDAARGOS_68__.RAST.CDS.311 or Enterobacter_hormaechei_FDAARGOS_68__.RAST.CDS.1903.
- Acetaldehyde + H2O + NAD+ → Acetate + 2 H+ + NADH in the cytosol. Aldehyde Dehydrogenase (Acetaldehyde, NAD) (EC 1.2.1.3, 1.2.1.5), encoded by Enterobacter_hormaechei_FDAARGOS_68__.RAST.CDS.2977 or Enterobacter_hormaechei_FDAARGOS_68__.RAST.CDS.586.
- Acetate + ATP + CoA → Acetyl-CoA + AMP + Diphosphate in the cytosol. Acetyl Coenzyme A Synthetase (EC 6.2.1.1), encoded by Enterobacter_hormaechei_FDAARGOS_68__.RAST.CDS.3782.
- S-Acetyldihydrolipoamide + CoA ⇌ Acetyl-CoA + dihydrolipoamide in the cytosol. pyruvate dehydrogenase (dihydrolipoamide) reversible (EC 2.3.1.12), encoded by Enterobacter_hormaechei_FDAARGOS_68__.RAST.CDS.3362.
- dihydrolipoamide + NAD+ → H+ + lipoamide + NADH in the cytosol. pyruvate dehydrogenase (dihydrolipoamide dehydrogenase) (EC 1.8.1.4), encoded by Enterobacter_hormaechei_FDAARGOS_68__.RAST.CDS.3361 or Enterobacter_hormaechei_FDAARGOS_68__.RAST.CDS.3361.
- Acetaldehyde + Thiamine diphosphate ⇌ Hydroxy ethyl Thiamin diphosphate in the cytosol. Thiamin diphosphate carboxylase, encoded by Enterobacter_hormaechei_FDAARGOS_68__.RAST.CDS.1136.
- 6-Phospho-beta-D-glucosyl-(1,4)-D-glucose + H2O → D-Glucose 6-phosphate + D-glucose in the cytosol. 6-phospho-beta-glucosidase (EC 3.2.1.86), encoded by Enterobacter_hormaechei_FDAARGOS_68__.RAST.CDS.1067 or Enterobacter_hormaechei_FDAARGOS_68__.RAST.CDS.4207 or Enterobacter_hormaechei_FDAARGOS_68__.RAST.CDS.614 or Enterobacter_hormaechei_FDAARGOS_68__.RAST.CDS.2710.
- beta D-glucose ⇌ D-glucose in the cytosol. aldose 1-epimerase (glucose), reversible (EC 5.1.3.3), encoded by Enterobacter_hormaechei_FDAARGOS_68__.RAST.CDS.2788.
- ATP + D-glucose → ADP + D-Glucose 6-phosphate + H+ in the cytosol. Hexokinase (D-Glucose:ATP) (EC 2.7.1.1, 2.7.1.2), encoded by Enterobacter_hormaechei_FDAARGOS_68__.RAST.CDS.1138.
- D-Glycerate 2-phosphate ⇌ H2O + Phosphoenolpyruvate in the cytosol. Enolase (EC 4.2.1.11), encoded by Enterobacter_hormaechei_FDAARGOS_68__.RAST.CDS.726.
- ADP + H+ + Phosphoenolpyruvate → ATP + Pyruvate in the cytosol. Pyruvate Kinase (EC 2.7.1.40), encoded by Enterobacter_hormaechei_FDAARGOS_68__.RAST.CDS.2252 or Enterobacter_hormaechei_FDAARGOS_68__.RAST.CDS.1562.
- L-lactate + NAD+ ⇌ H+ + NADH + Pyruvate in the cytosol. L-Lactate Dehydrogenase (EC 1.1.1.27), encoded by Enterobacter_hormaechei_FDAARGOS_68__.RAST.CDS.4277.
- ATP + H2O + Pyruvate → AMP + 2 H+ + Phosphoenolpyruvate + phosphate in the cytosol. phosphoenolpyruvate synthase (EC 2.7.9.2), encoded by Enterobacter_hormaechei_FDAARGOS_68__.RAST.CDS.2284.
- ATP + D-Fructose 1-phosphate → ADP + D-Fructose 1,6-bisphosphate + H+ in the cytosol. fructose-1-phosphate kinase (EC 2.7.1.56), encoded by unknown gene and Enterobacter_hormaechei_FDAARGOS_68__.RAST.CDS.1276.
- D-Glucose 1-phosphate + H2O → D-glucose + phosphate in the cytosol. Glucose-1-phosphatase, irreversible, encoded by Enterobacter_hormaechei_FDAARGOS_68__.RAST.CDS.2513.
- ATP + D-Glucose 1-phosphate + H+ → ADP alpha-D-glucoside(2-) + Diphosphate in the cytosol. glucose-1-phosphate adenylyltransferase (EC 2.7.7.27), encoded by unknown gene and Enterobacter_hormaechei_FDAARGOS_68__.RAST.CDS.127.
- ATP + beta D-glucose → ADP + beta-D-glucose 6-phosphate + H+ in the cytosol. ATPD-glucose 6-phosphotransferase (EC 2.7.1.1), encoded by Enterobacter_hormaechei_FDAARGOS_68__.RAST.CDS.1138.
- ATP + D-Tagatose 6-phosphate → ADP + H+ + D-Tagatose 1,6-biphosphate in the cytosol. Phosphofructokinase (EC 2.7.1.11), encoded by (unknown gene and Enterobacter_hormaechei_FDAARGOS_68__.RAST.CDS.1276) or Enterobacter_hormaechei_FDAARGOS_68__.RAST.CDS.4226.
- D-Glyceraldehyde + H2O + NAD+ ⇌ D-glycerate + 2 H+ + NADH in the cytosol. D-Glyceraldehyde:NAD+ Oxidoreductase Ec:1.2.1.3, encoded by Enterobacter_hormaechei_FDAARGOS_68__.RAST.CDS.586 or Enterobacter_hormaechei_FDAARGOS_68__.RAST.CDS.2977.